2016_03_22_sbml_test (marichards/methanococcus): Teichoic and Lipoteichoic Acids Biosynthesis
Organism: an organism or community that the file does not name
10 reactions and 1 gene.

1. myristoyl-lipoteichoic acid synthesis (n=24), linked, N-acetylglucosamine substituted (rxn10308[c0]), EC 2.7.8.-
   Myristoyllipoteichoic acid (n=24), linked, unsubstituted + 24 UDP-N-acetylglucosamine ⇌ 24 UDP + Myristoyllipoteichoic acid (n=24), linked, N-acetyl-D-glucosamine  (cytosol)
   Genes: kb|g.575.peg.1423

2. anteisoheptadecanoyl-lipoteichoic acid synthesis (n=24), linked, N-acetylglucosamine substituted (rxn10311[c0]), EC 2.7.8.-
   24 UDP-N-acetylglucosamine + Anteisoheptadecanoyllipoteichoic acid (n=24), linked, unsubstituted ⇌ 24 UDP + Anteisoheptadecanoyllipoteichoic acid (n=24), linked, N-acetyl-D-glucosamine  (cytosol)
   Genes: kb|g.575.peg.1423

3. isohexadecanoyl-lipoteichoic acid synthesis (n=24), linked, N-acetylglucosamine substituted (rxn10315[c0]), EC 2.7.8.-
   24 UDP-N-acetylglucosamine + Isohexadecanoyllipoteichoic acid (n=24), linked, unsubstituted ⇌ 24 UDP + Isohexadecanoyllipoteichoic acid (n=24), linked, N-acetyl-D-glucosamine  (cytosol)
   Genes: kb|g.575.peg.1423

4. stearoyl-lipoteichoic acid synthesis (n=24), linked, N-acetylglucosamine substituted (rxn10309[c0]), EC 2.7.8.-
   24 UDP-N-acetylglucosamine + Stearoyllipoteichoic acid (n=24), linked, unsubstituted ⇌ 24 UDP + Stearoyllipoteichoic acid (n=24), linked, N-acetyl-D-glucosamine  (cytosol)
   Genes: kb|g.575.peg.1423

5. palmitoyl-lipoteichoic acid synthesis (n=24), linked, N-acetylglucosamine substituted (rxn10307[c0]), EC 2.7.8.-
   24 UDP-N-acetylglucosamine + Palmitoyllipoteichoic acid (n=24), linked, unsubstituted ⇌ 24 UDP + Palmitoyllipoteichoic acid (n=24), linked, N-acetyl-D-glucosamine  (cytosol)
   Genes: kb|g.575.peg.1423

6. isotetradecanoyl-lipoteichoic acid synthesis (n=24), linked, N-acetylglucosamine substituted (rxn10312[c0]), EC 2.7.8.-
   24 UDP-N-acetylglucosamine + Isotetradecanoyllipoteichoic acid (n=24), linked, unsubstituted ⇌ 24 UDP + Isotetradecanoyllipoteichoic acid (n=24), linked, N-acetyl-D-glucosamine  (cytosol)
   Genes: kb|g.575.peg.1423

7. isoheptadecanoyl-lipoteichoic acid synthesis (n=24), linked, N-acetylglucosamine substituted (rxn10310[c0]), EC 2.7.8.-
   24 UDP-N-acetylglucosamine + Isoheptadecanoyllipoteichoic acid (n=24), linked, unsubstituted ⇌ 24 UDP + Isoheptadecanoyllipoteichoic acid (n=24), linked, N-acetyl-D-glucosamine  (cytosol)
   Genes: kb|g.575.peg.1423

8. anteisopentadecanoyl-lipoteichoic acid synthesis (n=24), linked, N-acetylglucosamine substituted (rxn10314[c0]), EC 2.7.8.-
   24 UDP-N-acetylglucosamine + Anteisopentadecanoyllipoteichoic acid (n=24), linked, unsubstituted ⇌ 24 UDP + Anteisopentadecanoyllipoteichoic acid (n=24), linked, N-acetyl-D-glucosamine  (cytosol)
   Genes: kb|g.575.peg.1423

9. UDP-N-acetylglucosamine:undecaprenylphosphate N-acetylglucosamine -1-phosphate transferase (rxn08040[c0]), EC 2.7.8.33
   UDP-N-acetylglucosamine + Undecaprenylphosphate ⇌ UMP + Undecaprenyl diphospho N-acetyl-glucosamine  (cytosol)
   Genes: kb|g.575.peg.1423

10. isopentadecanoyl-lipoteichoic acid synthesis (n=24), linked, N-acetylglucosamine substituted (rxn10313[c0]), EC 2.7.8.-
   24 UDP-N-acetylglucosamine + Isopentadecanoyllipoteichoic acid (n=24), linked, unsubstituted ⇌ 24 UDP + Isopentadecanoyllipoteichoic acid (n=24), linked, N-acetyl-D-glucosamine  (cytosol)
   Genes: kb|g.575.peg.1423